Path2Models BMID000000141596: Nitrotoluene degradation
Organism: Conexibacter woesei (strain DSM 14684 / JCM 11494 / NBRC 100937 / ID131577)
1 reaction and 12 genes.
The model assigns no subsystems; reactions are grouped by the KEGG pathway of their KEGG reaction, so a group may be only a fragment of its pathway. Arrows are two-way because the pipeline did not curate directions.

reaction | equation | compartment | EC | gene rule | PMID
R08034 | 2,4-Diamino-6-nitrotoluene <-> 2,4-Diamino-6-hydroxylaminotoluene | intracellular | 1.12.7.2, 1.12.99.6, 1.2.7.1, 1.2.7.4, 1.2.99.2, 2.1.1.245 | Cwoe_3025 or Cwoe_3026 or Cwoe_3027 or Cwoe_3871 or Cwoe_3872 or Cwoe_4071 or Cwoe_4104 or Cwoe_4105 or Cwoe_4114 or Cwoe_4115 or Cwoe_2540 or Cwoe_2541 | -

Genes: Cwoe_3025, Cwoe_3026, Cwoe_3027, Cwoe_3871, Cwoe_3872, Cwoe_4071, Cwoe_4104, Cwoe_4105, Cwoe_4114, Cwoe_4115, Cwoe_2540, Cwoe_2541